Glycine, serine and threonine metabolism in Bifidobacterium catenulatum (metagenomic species pangenome msp_0910)
Subsystem of Gut microbiome atlas model msp_0910, a genome-scale metabolic model of Bifidobacterium catenulatum (metagenomic species pangenome msp_0910). It holds 21 reactions.
The model file names no subsystems; reactions are grouped by the subsystem or pathway that their identifiers have in BiGG, VMH, KEGG or MetaCyc, so a group may be only a fragment of its pathway.

- ATP + L-Aspartate + H+ <=> ADP + 4-Phospho-L-aspartate in the cytosol. ATP:L-aspartate 4-phosphotransferase (EC 2.7.2.4), no gene assigned.
- NADP + Phosphate + L-Aspartate4-semialdehyde <=> NADPH + 4-Phospho-L-aspartate in the cytosol. L-Aspartate-4-semialdehyde:NADP+ oxidoreductase (phosphorylating) (EC 1.2.1.11), no gene assigned.
- H2O + phosphoserine => Phosphate + L-Serine + H+ in the cytosol. L-O-Phosphoserine phosphohydrolase (EC 3.1.3.3), no gene assigned.
- L-Serine => NH3 + Pyruvate in the cytosol. L-serine ammonia-lyase (EC 4.2.1.13, 4.3.1.15, 4.3.1.17, 4.3.1.19), no gene assigned.
- H2O + Glycine + 5-10-Methylenetetrahydrofolate <=> L-Serine + Tetrahydrofolate in the cytosol. 5,10-Methylenetetrahydrofolate:glycine hydroxymethyltransferase (EC 2.1.2.1), no gene assigned.
- L-Serine + Indoleglycerol phosphate => H2O + L-Tryptophan + Glyceraldehyde3-phosphate in the cytosol. L-Serine hydro-lyase (adding indoleglycerol-phosphate) (EC 4.2.1.20), no gene assigned.
- L-Serine + H2S => H2O + L-Cysteine in the cytosol. L-Serine hydro-lyase (adding homocysteine) (EC 4.2.1.22), no gene assigned.
- NADH + H+ + Hydroxypyruvate => NAD + Glycerate in the cytosol. D-Glycerate:NADP+ 2-oxidoreductase (EC 1.1.1.26, 1.1.1.29, 1.1.1.81), no gene assigned.
- NADPH + H+ + Hydroxypyruvate => NADP + Glycerate in the cytosol. D-Glycerate:NADP+ 2-oxidoreductase (EC 1.1.1.79, 1.1.1.81), no gene assigned.
- NADH + H+ + L-Aspartate4-semialdehyde => NAD + L-Homoserine in the cytosol. L-Homoserine:NAD+ oxidoreductase (EC 1.1.1.3), no gene assigned.
- ATP + L-Homoserine => ADP + O-Phospho-L-homoserine in the cytosol. ATP:L-homoserine O-phosphotransferase (EC 2.7.1.39), no gene assigned.
- H2O + O-Phospho-L-homoserine => Phosphate + H+ + L-Threonine in the cytosol. O-Phospho-L-homoserine phospho-lyase (adding water) (EC 4.2.3.1, 4.2.99.2), no gene assigned.
- L-Threonine => NH3 + 2-Oxobutyrate in the cytosol. L-threonine ammonia-lyase (EC 4.3.1.19), no gene assigned.
- NADPH + H+ + L-Aspartate4-semialdehyde => NADP + L-Homoserine in the cytosol. L-Homoserine:NADP+ oxidoreductase (EC 1.1.1.3), no gene assigned.
- L-Allothreonine => Glycine + Acetaldehyde in the cytosol. L-Allothreonine acetaldehyde-lyase (EC 4.1.2.5), no gene assigned.
- Glycine + Acetaldehyde => L-Threonine in the cytosol. L-Threonine acetaldehyde-lyase (EC 4.1.2.5), no gene assigned.
- NAD + Dihydrolipolprotein <=> NADH + H+ + Lipoylprotein in the cytosol. dihydrolipoylprotein:NAD+ oxidoreductase (EC 1.8.1.4), no gene assigned.
- NADH + H+ + 3-Phosphonooxypyruvate => NAD + 3-Phosphoglycerate in the cytosol. 3-Phospho-D-glycerate:NAD+ 2-oxidoreductase (EC 1.1.1.95), no gene assigned.
- 2-Oxoglutarate + phosphoserine <=> L-Glutamate + 3-Phosphonooxypyruvate in the cytosol. 3-Phosphoserine:2-oxoglutarate aminotransferase (EC 2.6.1.52), no gene assigned.
- L-Glutamate + L-Aspartate4-semialdehyde <=> 2-Oxoglutarate + L-2,4-Diaminobutyrate in the cytosol. L-2,4-diaminobutyrate:2-oxoglutarate 4-aminotransferase (EC 2.6.1.76), no gene assigned.
- H+ + L-2,4-Diaminobutyrate => CO2 + 1,3-Propanediamine in the cytosol. L-2,4-diaminobutanoate carboxy-lyase (EC 4.1.1.86), no gene assigned.